# Pantothenate and CoA biosynthesis - Bifidobacterium bifidum PRL2010
KEGG pathway bbp00770
Organism: Bifidobacterium bifidum PRL2010 (Prokaryotes > Bacteria > Actinomycetota > Bifidobacterium)
The steps and any description are KEGG's general ones. This genome's genes are matched to them by orthology.
Class: Metabolism > Metabolism of cofactors and vitamins

[Coenzyme A biosynthesis, pantothenate => CoA (module M00120, partly present)]
1. Pantothenate => D-4'-Phosphopantothenate. ATP + Pantothenate <=> ADP + D-4'-Phosphopantothenate (R03018, EC 2.7.1.33). Catalysed by type III pantothenate kinase: BBPR_1352.
2. D-4'-Phosphopantothenate => (R)-4'-Phosphopantothenoyl-L-cysteine. Reaction R04230 or R04231. No gene is listed for this step.
3. (R)-4'-Phosphopantothenoyl-L-cysteine => Pantetheine 4'-phosphate. Reaction R03269. No gene is listed for this step.
4. Pantetheine 4'-phosphate <=> Dephospho-CoA. ATP + Pantetheine 4'-phosphate <=> Diphosphate + Dephospho-CoA (R03035, EC 2.7.7.3). Catalysed by pantetheine-phosphate adenylyltransferase: coaD (BBPR_0342).
5. Dephospho-CoA => CoA. ATP + Dephospho-CoA <=> ADP + CoA (R00130, EC 2.7.1.24). Catalysed by dephospho-CoA kinase: coaE (BBPR_0744).

[Further reactions]
L-Valine <=> 3-Methyl-2-oxobutanoic acid. L-Valine + 2-Oxoglutarate <=> 3-Methyl-2-oxobutanoic acid + L-Glutamate (R01214, EC 2.6.1.42). Catalysed by branched-chain amino acid aminotransferase: ilvE (BBPR_0832).
3-Aminopropanal => beta-Alanine. 3-Aminopropanal + NAD+ + H2O <=> beta-Alanine + NADH + H+ (R00904, EC 1.2.1.3). Catalysed by aldehyde dehydrogenase (NAD+): aldH (BBPR_1364).
CoA + Apo-[acyl-carrier protein] => Acyl-carrier protein + Adenosine 3',5'-bisphosphate. CoA + Apo-[acyl-carrier protein] <=> Adenosine 3',5'-bisphosphate + Acyl-carrier protein (R01625, EC 2.7.8.7). Catalysed by holo-[acyl-carrier protein] synthase: BBPR_1637.
Pyruvate => (S)-2-Acetolactate. (S)-2-Acetolactate + CO2 <=> 2 Pyruvate (R00226, EC 2.2.1.6). Catalysed by acetolactate synthase I/II/III large subunit: ilvB (BBPR_0347); acetolactate synthase I/III small subunit: ilvN (BBPR_0348).
(S)-2-Acetolactate => (R)-2,3-Dihydroxy-3-methylbutanoate. (R)-2,3-Dihydroxy-3-methylbutanoate + NADP+ <=> (S)-2-Acetolactate + NADPH + H+ (R04439, EC 1.1.1.86). Catalysed by ketol-acid reductoisomerase: ilvC (BBPR_0147), ilvC (BBPR_0148).
(R)-2,3-Dihydroxy-3-methylbutanoate => 3-Methyl-2-oxobutanoic acid. (R)-2,3-Dihydroxy-3-methylbutanoate <=> 3-Methyl-2-oxobutanoic acid + H2O (R04441, EC 4.2.1.9). Catalysed by dihydroxy-acid dehydratase: ilvD (BBPR_0623).
Pantetheine => Pantetheine 4'-phosphate. ATP + Pantetheine <=> ADP + Pantetheine 4'-phosphate (R02971, EC 2.7.1.33). Catalysed by type III pantothenate kinase: BBPR_1352.
N-((R)-Pantothenoyl)-L-cysteine => (R)-4'-Phosphopantothenoyl-L-cysteine. ATP + N-((R)-Pantothenoyl)-L-cysteine <=> ADP + (R)-4'-Phosphopantothenoyl-L-cysteine (R04391, EC 2.7.1.33). Catalysed by type III pantothenate kinase: BBPR_1352.

[Modules complete in this genome]
Valine/isoleucine biosynthesis, pyruvate => valine / 2-oxobutanoate => isoleucine (M00019)
